One subsystem of Path2Models BMID000000142759, a genome-scale metabolic model of Sarcophilus harrisii: 1 reaction and 4 genes.
The model assigns no subsystems; reactions are grouped by the KEGG pathway of their KEGG reaction, so a group may be only a fragment of its pathway. Arrows are two-way because the pipeline did not curate directions.

1. ATP:D-glucose 6-phosphotransferase, EC 2.7.1.1, 2.7.1.2
   H(+) + beta-D-glucose 6-phosphate(2-) + ADP ⇌ ATP + D-glucopyranose  (intracellular)
   Genes: HK3 or HK1 or LOC100930478 or GCK

Genes: HK3, HK1, LOC100930478, GCK

Subsystem: Butirosin and neomycin biosynthesis